D-Glutamine and D-glutamate metabolism in Cutibacterium acnes
Subsystem of 1747.94 (emmamglass/PATHGENN), a genome-scale metabolic model of Cutibacterium acnes. It holds 3 reactions and 4 genes.
The model file names no subsystems; reactions are grouped by the subsystem or pathway that their identifiers have in BiGG, VMH, KEGG or MetaCyc, so a group may be only a fragment of its pathway.
The model names genes by KEGG entries, such as pad:TIIST44_10645. These are probably homologs, not this organism's own genes.

- UDP-MurNAc + ATP + L-Alanine → UDP-N-acetylmuramoyl-L-alanine + ADP + Phosphate + H+ in the cytosol. UDP-N-acetylmuramate:L-alanine ligase (ADP-forming) (EC 6.3.2.8), encoded by pad:TIIST44_10645 or ndk:I601_2734.
- D-Glutamate + UDP-N-acetylmuramoyl-L-alanine + ATP → UDP-N-acetylmuramoyl-L-alanyl-D-glutamate + ADP + Phosphate + H+ in the cytosol. UDP-N-acetylmuramoyl-L-alanine:D-glutamate ligase(ADP-forming) (EC 6.3.2.9), encoded by pad:TIIST44_10660.
- L-Glutamate ⇌ D-Glutamate in the cytosol. Glutamate Racemase (EC 5.1.1.3), encoded by pad:TIIST44_01185.